L-Carnitine Degradation I (SMP0471306)

Organism: Afipia birgiae 34632
Category: Metabolite Pathway / Metabolic
Propagated by homology from SMP0002051

Description:
L-Carnitine can stimulate anaerobic growth of E.coli when exogenous electron acceptors (i.e. nitrate, etc.) are absent. During anaerobic growth, E.coli can reduce L-carnitine to γ-butyrobetaine by CoA-linked intermediates when carbon and nitrogen are present in the system. Therefore, L-carnitine may act as external electron acceptor for anaerobic growth as well as generation of an osmoprotectant for cell.